Threonine and Lysine Metabolism in an organism or community that the file does not name
Subsystem of SRR9205927.asm1 (Gibbons-Lab/2021_microbiome_course_data), a genome-scale metabolic model of an organism or community that the file does not name. It holds 15 reactions and 21 genes.
The model file names no subsystems; reactions are grouped by the subsystem or pathway that their identifiers have in BiGG, VMH, KEGG or MetaCyc, so a group may be only a fragment of its pathway.

1. Aspartate kinase (ASPK), EC 2.7.2.4
   L-Aspartate + ATP ⇌ 4-Phospho-L-aspartate + ADP  (cytosol)
   Genes: k141_20_136 or k141_41_8
   Rhea 23776, 23777; KEGG R00480; MetaNetX MNXR96085

2. Aspartate-semialdehyde dehydrogenase (ASAD), EC 1.2.1.11
   L-Aspartate 4-semialdehyde + Nicotinamide adenine dinucleotide phosphate + Phosphate ⇌ 4-Phospho-L-aspartate + H+ + Nicotinamide adenine dinucleotide phosphate - reduced  (cytosol)
   Genes: k141_61_133
   Rhea 24284, 24285; KEGG R02291; MetaNetX MNXR96039

3. L-allo-threonine dehydrogenase (ATHRDHr), EC 1.1.1.381
   L-Allo-threonine + Nicotinamide adenine dinucleotide phosphate ⇌ L-2-Amino-3-oxobutanoate + H+ + Nicotinamide adenine dinucleotide phosphate - reduced  (cytosol)
   Genes: k141_36_11
   Rhea 30055, 30056; KEGG R10851; MetaNetX MNXR96121

4. Homoserine dehydrogenase (NADPH) (HSDy), EC 1.1.1.3
   L-Homoserine + Nicotinamide adenine dinucleotide phosphate ⇌ L-Aspartate 4-semialdehyde + H+ + Nicotinamide adenine dinucleotide phosphate - reduced  (cytosol)
   Genes: k141_41_8
   Rhea 15761, 15762; KEGG R01775; MetaNetX MNXR100734

5. Dihydrodipicolinate synthase (DHDPS)
   L-Aspartate 4-semialdehyde + Pyruvate → 2,3-Dihydrodipicolinate + 2 H2O + H+  (cytosol)
   Genes: k141_97_226
   Rhea 14845, 14846; MetaNetX MNXR125801

6. Dihydrodipicolinate reductase (NADPH) (DHDPRy), EC 1.3.1.26
   2,3-Dihydrodipicolinate + H+ + Nicotinamide adenine dinucleotide phosphate - reduced → Nicotinamide adenine dinucleotide phosphate + 2,3,4,5-Tetrahydrodipicolinate  (cytosol)
   Genes: k141_118_109
   MetaNetX MNXR134418

7. Tetrahydrodipicolinate succinylase (THDPS), EC 2.3.1.117
   H2O + Succinyl-CoA + 2,3,4,5-Tetrahydrodipicolinate → Coenzyme A + N-Succinyl-2-L-amino-6-oxoheptanedioate  (cytosol)
   Genes: k141_20_47 or k141_31_18
   Rhea 17325, 17326; KEGG R04365; MetaNetX MNXR104806

8. Succinyldiaminopimelate transaminase (SDPTA), EC 2.6.1.17
   2-Oxoglutarate + N-Succinyl-LL-2,6-diaminoheptanedioate ⇌ L-Glutamate + N-Succinyl-2-L-amino-6-oxoheptanedioate  (cytosol)
   Genes: k141_118_42 or k141_19_79 or k141_31_123 or k141_55_21 or k141_83_62
   Rhea 11960, 11961; KEGG R04475; MetaNetX MNXR104301

9. Succinyl-diaminopimelate desuccinylase (SDPDS), EC 3.5.1.18
   H2O + N-Succinyl-LL-2,6-diaminoheptanedioate → LL-2,6-Diaminoheptanedioate + Succinate  (cytosol)
   Genes: k141_23_50
   Rhea 22608, 22609; KEGG R02734; MetaNetX MNXR104300

10. Diaminopimelate epimerase (DAPE), EC 5.1.1.7
   LL-2,6-Diaminoheptanedioate ⇌ Meso-2,6-Diaminoheptanedioate  (cytosol)
   Genes: k141_70_12
   Rhea 15393, 15394; KEGG R02735; MetaNetX MNXR97143

11. Diaminopimelate decarboxylase (DAPDC), EC 4.1.1.20
   Meso-2,6-Diaminoheptanedioate + H+ → CO2 + L-Lysine  (cytosol)
   Genes: k141_20_137
   Rhea 15101, 15102; KEGG R00451; MetaNetX MNXR97141

12. Lysine decarboxylase (LYSDC), EC 4.1.1.18
   H+ + L-Lysine → 1,5-Diaminopentane + CO2  (cytosol)
   Genes: k141_38_34
   Rhea 22352, 22353; KEGG R00462; MetaNetX MNXR101256

13. L-allo-Threonine Aldolase (THRA2)
   L-Allo-threonine → Acetaldehyde + Glycine  (cytosol)
   Genes: k141_37_12 or k141_92_70

14. Threonine synthase (THRS), EC 4.2.3.1
   H2O + O-Phospho-L-homoserine → Phosphate + L-Threonine  (cytosol)
   Genes: k141_41_10
   Rhea 10840, 10841; KEGG R01466; MetaNetX MNXR104846

15. Threonine aldolase (THRA), EC 4.1.2.48, 4.1.2.5
   L-Threonine → Acetaldehyde + Glycine  (cytosol)
   Genes: k141_20_17 or k141_37_12 or k141_92_70
   Rhea 19625, 19626; KEGG R00751; MetaNetX MNXR104833